Metabolic pathways - Paenibacillus kribbensis (part 2 of 8)
KEGG pathway pkb01100
Organism: Paenibacillus kribbensis (Prokaryotes > Bacteria > Bacilli > Paenibacillus)
The steps and any description are KEGG's general ones. This genome's genes are matched to them by orthology.

## Methionine salvage pathway (module M00034, complete in this genome)
Step 9: 2-Hydroxy-3-keto-5-methylthiopentenyl-1-phosphate <=> 1,2-Dihydroxy-5-(methylthio)pent-1-en-3-one. 2-Hydroxy-3-keto-5-methylthiopentenyl-1-phosphate + H2O <=> 1,2-Dihydroxy-5-(methylthio)pent-1-en-3-one + Orthophosphate (R07394, EC 3.1.3.87). Catalysed by 2-hydroxy-3-keto-5-methylthiopentenyl-1-phosphate phosphatase: B4V02_10805.
Step 10: 1,2-Dihydroxy-5-(methylthio)pent-1-en-3-one <=> 4-Methylthio-2-oxobutanoic acid. 1,2-Dihydroxy-5-(methylthio)pent-1-en-3-one + Oxygen <=> 4-Methylthio-2-oxobutanoic acid + Formate (R07364, EC 1.13.11.54). Catalysed by 1,2-dihydroxy-3-keto-5-methylthiopentene dioxygenase: B4V02_11345.
Step 11: 4-Methylthio-2-oxobutanoic acid => L-Methionine. L-Glutamine + 4-Methylthio-2-oxobutanoic acid <=> 2-Oxoglutaramate + L-Methionine (R12507, EC 2.6.1.117). Catalysed by L-glutamine---4-(methylsulfanyl)-2-oxobutanoate aminotransferase: B4V02_10830, B4V02_21475.

## Histidine biosynthesis, PRPP => histidine (module M00026, complete in this genome)
Step 1: 5-Phospho-alpha-D-ribose 1-diphosphate <=> 1-(5-Phospho-D-ribosyl)-ATP. 1-(5-Phospho-D-ribosyl)-ATP + Diphosphate <=> ATP + 5-Phospho-alpha-D-ribose 1-diphosphate (R01071, EC 2.4.2.17). Catalysed by ATP phosphoribosyltransferase: B4V02_24405; ATP phosphoribosyltransferase regulatory subunit: B4V02_24410.
Step 2: 1-(5-Phospho-D-ribosyl)-ATP <=> Phosphoribosyl-AMP. 1-(5-Phospho-D-ribosyl)-ATP + H2O <=> Phosphoribosyl-AMP + Diphosphate (R04035, EC 3.6.1.31). Catalysed by phosphoribosyl-AMP cyclohydrolase / phosphoribosyl-ATP pyrophosphohydrolase: B4V02_24375.
Step 3: Phosphoribosyl-AMP <=> 5-(5-Phospho-D-ribosylaminoformimino)-1-(5-phosphoribosyl)-imidazole-4-carboxamide. Phosphoribosyl-AMP + H2O <=> 5-(5-Phospho-D-ribosylaminoformimino)-1-(5-phosphoribosyl)-imidazole-4-carboxamide (R04037, EC 3.5.4.19). Catalysed by phosphoribosyl-AMP cyclohydrolase / phosphoribosyl-ATP pyrophosphohydrolase: B4V02_24375.
Step 4: 5-(5-Phospho-D-ribosylaminoformimino)-1-(5-phosphoribosyl)-imidazole-4-carboxamide <=> N-(5'-Phospho-D-1'-ribulosylformimino)-5-amino-1-(5''-phospho-D-ribosyl)-4-imidazolecarboxamide (R04640, EC 5.3.1.16). Catalysed by phosphoribosylformimino-5-aminoimidazole carboxamide ribotide isomerase: B4V02_24385.
Step 5: N-(5'-Phospho-D-1'-ribulosylformimino)-5-amino-1-(5''-phospho-D-ribosyl)-4-imidazolecarboxamide <=> D-erythro-1-(Imidazol-4-yl)glycerol 3-phosphate. N-(5'-Phospho-D-1'-ribulosylformimino)-5-amino-1-(5''-phospho-D-ribosyl)-4-imidazolecarboxamide + L-Glutamine <=> D-erythro-1-(Imidazol-4-yl)glycerol 3-phosphate + 1-(5'-Phosphoribosyl)-5-amino-4-imidazolecarboxamide + L-Glutamate (R04558, EC 4.3.2.10). Catalysed by imidazole glycerol-phosphate synthase subunit HisF: B4V02_24380; imidazole glycerol-phosphate synthase subunit HisH: B4V02_24390.
Step 6: D-erythro-1-(Imidazol-4-yl)glycerol 3-phosphate <=> 3-(Imidazol-4-yl)-2-oxopropyl phosphate. D-erythro-1-(Imidazol-4-yl)glycerol 3-phosphate <=> 3-(Imidazol-4-yl)-2-oxopropyl phosphate + H2O (R03457, EC 4.2.1.19). Catalysed by imidazoleglycerol-phosphate dehydratase: B4V02_24395.
Step 7: 3-(Imidazol-4-yl)-2-oxopropyl phosphate <=> L-Histidinol phosphate. L-Histidinol phosphate + 2-Oxoglutarate <=> 3-(Imidazol-4-yl)-2-oxopropyl phosphate + L-Glutamate (R03243, EC 2.6.1.9). Catalysed by histidinol-phosphate aminotransferase: B4V02_10560.
Step 8: L-Histidinol phosphate <=> L-Histidinol. L-Histidinol phosphate + H2O <=> L-Histidinol + Orthophosphate (R03013, EC 3.1.3.15). Catalysed by histidinol-phosphatase (PHP family): B4V02_05050, B4V02_24370.
Step 9: L-Histidinol <=> L-Histidinal. L-Histidinol + NAD+ <=> L-Histidinal + NADH + H+ (R03012, EC 1.1.1.23). Catalysed by histidinol dehydrogenase: B4V02_24400.
Step 10: L-Histidinal <=> L-Histidine. L-Histidinal + H2O + NAD+ <=> L-Histidine + NADH + H+ (R01163, EC 1.1.1.23). Catalysed by histidinol dehydrogenase: B4V02_24400.

## Glycolysis (Embden-Meyerhof pathway), glucose => pyruvate (module M00001, complete in this genome)
Step 1: alpha-D-Glucose <=> alpha-D-Glucose 6-phosphate. ATP + alpha-D-Glucose <=> ADP + alpha-D-Glucose 6-phosphate (R01786, EC 2.7.1.2). Catalysed by glucokinase: B4V02_12535, B4V02_23275, B4V02_24355.
Step 2: alpha-D-Glucose 6-phosphate <=> D-Fructose 6-phosphate. Reaction R13199 (B4V02_18505), as in step 9 of module M00004.
Step 3: D-Fructose 6-phosphate <=> D-Fructose 1,6-bisphosphate. ATP + D-Fructose 6-phosphate <=> ADP + D-Fructose 1,6-bisphosphate (R00756, EC 2.7.1.11). Catalysed by 6-phosphofructokinase 1: B4V02_16355.
Step 4: D-Fructose 1,6-bisphosphate <=> Glycerone phosphate + D-Glyceraldehyde 3-phosphate (R01068, EC 4.1.2.13). Catalysed by fructose-bisphosphate aldolase, class II: B4V02_24565.
Step 5: Glycerone phosphate <=> D-Glyceraldehyde 3-phosphate. D-Glyceraldehyde 3-phosphate <=> Glycerone phosphate (R01015, EC 5.3.1.1). Catalysed by triosephosphate isomerase (TIM): B4V02_24295.
Step 6: D-Glyceraldehyde 3-phosphate <=> 3-Phospho-D-glyceroyl phosphate. D-Glyceraldehyde 3-phosphate + Orthophosphate + NAD+ <=> 3-Phospho-D-glyceroyl phosphate + NADH + H+ (R01061, EC 1.2.1.12). Catalysed by glyceraldehyde 3-phosphate dehydrogenase (phosphorylating): B4V02_24305.
Step 7: 3-Phospho-D-glyceroyl phosphate <=> 3-Phospho-D-glycerate. ATP + 3-Phospho-D-glycerate <=> ADP + 3-Phospho-D-glyceroyl phosphate (R01512, EC 2.7.2.3). Catalysed by phosphoglycerate kinase: B4V02_24300.
Step 8: 3-Phospho-D-glycerate <=> 2-Phospho-D-glycerate. 2-Phospho-D-glycerate <=> 3-Phospho-D-glycerate (R01518, EC 5.4.2.11, 5.4.2.12). Catalysed by 2,3-bisphosphoglycerate-dependent phosphoglycerate mutase: gpmA (B4V02_01010); 2,3-bisphosphoglycerate-independent phosphoglycerate mutase: B4V02_24290.
Step 9: 2-Phospho-D-glycerate <=> Phosphoenolpyruvate. 2-Phospho-D-glycerate <=> Phosphoenolpyruvate + H2O (R00658, EC 4.2.1.11). Catalysed by enolase 1/2/3: B4V02_24285.
Step 10: Phosphoenolpyruvate <=> Pyruvate. ATP + Pyruvate <=> ADP + Phosphoenolpyruvate (R00200, EC 2.7.1.40). Catalysed by pyruvate kinase: B4V02_17075, B4V02_23575.

## Lysine biosynthesis, acetyl-DAP pathway, aspartate => lysine (module M00525, complete in this genome)
Step 1: L-Aspartate <=> 4-Phospho-L-aspartate. ATP + L-Aspartate <=> ADP + 4-Phospho-L-aspartate (R00480, EC 2.7.2.4). Catalysed by aspartate kinase: B4V02_09970, B4V02_15055.
Step 2: 4-Phospho-L-aspartate <=> L-Aspartate 4-semialdehyde. L-Aspartate 4-semialdehyde + Orthophosphate + NADP+ <=> 4-Phospho-L-aspartate + NADPH + H+ (R02291, EC 1.2.1.11). Catalysed by aspartate-semialdehyde dehydrogenase: B4V02_15060.
Step 3: L-Aspartate 4-semialdehyde <=> (2S,4S)-4-Hydroxy-2,3,4,5-tetrahydrodipicolinate. L-Aspartate 4-semialdehyde + Pyruvate <=> (2S,4S)-4-Hydroxy-2,3,4,5-tetrahydrodipicolinate + H2O (R10147, EC 4.3.3.7). Catalysed by 4-hydroxy-tetrahydrodipicolinate synthase: B4V02_15050, B4V02_22560.
Step 4: (2S,4S)-4-Hydroxy-2,3,4,5-tetrahydrodipicolinate <=> 2,3,4,5-Tetrahydrodipicolinate. 2,3,4,5-Tetrahydrodipicolinate + NAD+ + H2O <=> (2S,4S)-4-Hydroxy-2,3,4,5-tetrahydrodipicolinate + NADH + H+ (R04198, EC 1.17.1.8). Catalysed by 4-hydroxy-tetrahydrodipicolinate reductase: B4V02_10640. Alternatively: 2,3,4,5-Tetrahydrodipicolinate + NADP+ + H2O <=> (2S,4S)-4-Hydroxy-2,3,4,5-tetrahydrodipicolinate + NADPH + H+ (R04199, EC 1.17.1.8). Catalysed by 4-hydroxy-tetrahydrodipicolinate reductase: B4V02_10640.
Step 5: 2,3,4,5-Tetrahydrodipicolinate <=> N-Acetyl-L-2-amino-6-oxopimelate. 2,3,4,5-Tetrahydrodipicolinate + Acetyl-CoA + H2O <=> N-Acetyl-L-2-amino-6-oxopimelate + CoA (R04364, EC 2.3.1.89). Catalysed by tetrahydrodipicolinate N-acetyltransferase: B4V02_07845.
Step 6: N-Acetyl-L-2-amino-6-oxopimelate <=> N6-Acetyl-LL-2,6-diaminoheptanedioate. N6-Acetyl-LL-2,6-diaminoheptanedioate + 2-Oxoglutarate <=> N-Acetyl-L-2-amino-6-oxopimelate + L-Glutamate (R04467, EC 2.6.1.-). Catalysed by aminotransferase: B4V02_07885.
Step 7: N6-Acetyl-LL-2,6-diaminoheptanedioate <=> LL-2,6-Diaminoheptanedioate. N6-Acetyl-LL-2,6-diaminoheptanedioate + H2O <=> Acetate + LL-2,6-Diaminoheptanedioate (R02733, EC 3.5.1.47). Catalysed by N-acetyldiaminopimelate deacetylase: B4V02_07850.
Step 8: LL-2,6-Diaminoheptanedioate <=> meso-2,6-Diaminoheptanedioate (R02735, EC 5.1.1.7). Catalysed by diaminopimelate epimerase: B4V02_09600.
Step 9: meso-2,6-Diaminoheptanedioate <=> L-Lysine. meso-2,6-Diaminoheptanedioate <=> L-Lysine + CO2 (R00451, EC 4.1.1.20). Catalysed by diaminopimelate decarboxylase: B4V02_05400, B4V02_10245.

## Methionine biosynthesis, aspartate => homoserine => methionine (module M00017, complete in this genome)
Step 1: L-Aspartate <=> 4-Phospho-L-aspartate. Reaction R00480 (B4V02_09970, B4V02_15055), as in step 1 of module M00525.
Step 2: 4-Phospho-L-aspartate <=> L-Aspartate 4-semialdehyde. Reaction R02291 (B4V02_15060), as in step 2 of module M00525.
Step 3: L-Aspartate 4-semialdehyde <=> L-Homoserine. L-Homoserine + NAD+ <=> L-Aspartate 4-semialdehyde + NADH + H+ (R01773, EC 1.1.1.3). Catalysed by homoserine dehydrogenase: B4V02_06070. Alternatively: L-Homoserine + NADP+ <=> L-Aspartate 4-semialdehyde + NADPH + H+ (R01775, EC 1.1.1.3). Catalysed by homoserine dehydrogenase: B4V02_06070.
Step 4: L-Homoserine <=> O-Succinyl-L-homoserine. Succinyl-CoA + L-Homoserine <=> CoA + O-Succinyl-L-homoserine (R01777, EC 2.3.1.46). Catalysed by homoserine O-succinyltransferase/O-acetyltransferase: B4V02_17630.
Step 5: O-Succinyl-L-homoserine <=> L-Cystathionine. O-Succinyl-L-homoserine + L-Cysteine <=> L-Cystathionine + Succinate (R03260, EC 2.5.1.48). Catalysed by cystathionine gamma-synthase: B4V02_17625.
Step 6: From the product of step 3: L-Homoserine <=> O-Phospho-L-homoserine. ATP + L-Homoserine <=> ADP + O-Phospho-L-homoserine (R01771, EC 2.7.1.39). Catalysed by homoserine kinase: B4V02_06075; homoserine kinase type II: B4V02_07575.
Step 7: O-Phospho-L-homoserine <=> L-Cystathionine. Reaction R13363. No gene is listed for this step.
Step 8: L-Cystathionine <=> L-Homocysteine. L-Cystathionine + H2O <=> L-Homocysteine + Ammonia + Pyruvate (R01286, EC 4.4.1.13). Catalysed by cysteine-S-conjugate beta-lyase: B4V02_17620.
Step 9: L-Homocysteine <=> L-Methionine. 5-Methyltetrahydrofolate + L-Homocysteine <=> Tetrahydrofolate + L-Methionine (R00946, EC 2.1.1.13). Catalysed by 5-methyltetrahydrofolate--homocysteine methyltransferase: B4V02_11350; methionine synthase / methylenetetrahydrofolate reductase (NADH): B4V02_09610. Alternatively: 5-Methyltetrahydropteroyltri-L-glutamate + L-Homocysteine <=> Tetrahydropteroyltri-L-glutamate + L-Methionine (R04405, EC 2.1.1.14). Catalysed by 5-methyltetrahydropteroyltriglutamate--homocysteine methyltransferase: B4V02_01405.

## Heme biosynthesis, plants and bacteria, glutamate => heme (module M00121, complete in this genome)
Step 1: L-Glutamate <=> L-Glutamyl-tRNA(Glu). tRNA(Glu) + L-Glutamate + ATP <=> L-Glutamyl-tRNA(Glu) + Diphosphate + AMP (R05578, EC 6.1.1.17, 6.1.1.24). Catalysed by glutamyl-tRNA synthetase: B4V02_14745; nondiscriminating glutamyl-tRNA synthetase: B4V02_02760.
Step 2: L-Glutamyl-tRNA(Glu) <=> (S)-4-Amino-5-oxopentanoate. L-Glutamyl-tRNA(Glu) + NADPH + H+ <=> (S)-4-Amino-5-oxopentanoate + tRNA(Glu) + NADP+ (R04109, EC 1.2.1.70). Catalysed by glutamyl-tRNA reductase: B4V02_05920.
Step 3: (S)-4-Amino-5-oxopentanoate <=> 5-Aminolevulinate. 5-Aminolevulinate <=> (S)-4-Amino-5-oxopentanoate (R02272, EC 5.4.3.8). Catalysed by glutamate-1-semialdehyde 2,1-aminomutase: B4V02_05950, B4V02_21355.
Step 4: 5-Aminolevulinate <=> Porphobilinogen. 2 5-Aminolevulinate <=> Porphobilinogen + 2 H2O (R00036, EC 4.2.1.24). Catalysed by porphobilinogen synthase: B4V02_05945.
Step 5: Porphobilinogen <=> Hydroxymethylbilane. 4 Porphobilinogen + H2O <=> Hydroxymethylbilane + 4 Ammonia (R00084, EC 2.5.1.61). Catalysed by hydroxymethylbilane synthase: B4V02_05935.
Step 6: Hydroxymethylbilane <=> Uroporphyrinogen III. Hydroxymethylbilane <=> Uroporphyrinogen III + H2O (R03165, EC 4.2.1.75). Catalysed by uroporphyrinogen-III synthase: B4V02_01540; uroporphyrinogen III methyltransferase / synthase: B4V02_05940.
Step 7: Uroporphyrinogen III <=> Coproporphyrinogen III. Uroporphyrinogen III <=> Coproporphyrinogen III + 4 CO2 (R03197, EC 4.1.1.37). Catalysed by uroporphyrinogen decarboxylase: B4V02_16435.
Step 8: Coproporphyrinogen III <=> Protoporphyrinogen IX. Coproporphyrinogen III + 2 S-Adenosyl-L-methionine <=> Protoporphyrinogen IX + 2 CO2 + 2 L-Methionine + 2 5'-Deoxyadenosine (R06895, EC 1.3.98.3). Catalysed by oxygen-independent coproporphyrinogen III oxidase: B4V02_11090.
Step 9: Protoporphyrinogen IX <=> Protoporphyrin. Protoporphyrinogen IX + 3 Oxygen <=> Protoporphyrin + 3 Hydrogen peroxide (R03222, EC 1.3.3.4). Catalysed by protoporphyrinogen/coproporphyrinogen III oxidase: B4V02_07430, B4V02_16425.
Step 10: Protoporphyrin <=> Heme. Protoporphyrin + Fe2+ <=> Heme + 2 H+ (R00310, EC 4.98.1.1). Catalysed by protoporphyrin/coproporphyrin ferrochelatase: B4V02_16430.

## Cobalamin biosynthesis, cobyrinate a,c-diamide => cobalamin (module M00122, complete in this genome)
Step 1: Cob(II)yrinate a,c diamide <=> Adenosyl cobyrinate a,c diamide. 2 ATP + 2 Cob(II)yrinate a,c diamide + [Reduced NADPH---hemoprotein reductase] <=> 2 Triphosphate + 2 Adenosyl cobyrinate a,c diamide + [Oxidized NADPH---hemoprotein reductase] (R12184, EC 2.5.1.17). Catalysed by cob(I)alamin adenosyltransferase: B4V02_17665.
Step 2: Adenosyl cobyrinate a,c diamide <=> Adenosyl cobyrinate hexaamide. Adenosyl cobyrinate a,c diamide + 4 L-Glutamine + 4 ATP + 4 H2O <=> Adenosyl cobyrinate hexaamide + 4 L-Glutamate + 4 Orthophosphate + 4 ADP (R05225, EC 6.3.5.10). Catalysed by adenosylcobyric acid synthase: B4V02_18415.
Step 3: Adenosyl cobyrinate hexaamide <=> Adenosyl cobinamide. ATP + Adenosyl cobyrinate hexaamide + (R)-1-Aminopropan-2-ol <=> ADP + Orthophosphate + Adenosyl cobinamide (R07302, EC 6.3.1.10). Catalysed by adenosylcobinamide-phosphate synthase: B4V02_18455.
Step 4: Adenosyl cobinamide <=> Adenosyl cobinamide phosphate. Adenosyl cobinamide + ATP <=> Adenosyl cobinamide phosphate + ADP (R05221, EC 2.7.1.156). Catalysed by adenosylcobinamide kinase / adenosylcobinamide-phosphate guanylyltransferase: B4V02_18425. Alternatively: Adenosyl cobinamide + GTP <=> Adenosyl cobinamide phosphate + GDP (R06558, EC 2.7.1.156). Catalysed by adenosylcobinamide kinase / adenosylcobinamide-phosphate guanylyltransferase: B4V02_18425.
Alternative to steps 3-4: Adenosyl cobyrinate hexaamide <=> Adenosyl cobinamide phosphate. Adenosyl cobyrinate hexaamide + D-1-Aminopropan-2-ol O-phosphate + ATP <=> Adenosyl cobinamide phosphate + ADP + Orthophosphate (R06529, EC 6.3.1.10). Catalysed by adenosylcobinamide-phosphate synthase: B4V02_18455.
Step 5: Adenosyl cobinamide phosphate <=> Adenosine-GDP-cobinamide. Adenosyl cobinamide phosphate + GTP <=> Adenosine-GDP-cobinamide + Diphosphate (R05222, EC 2.7.7.62). Catalysed by adenosylcobinamide kinase / adenosylcobinamide-phosphate guanylyltransferase: B4V02_18425.
Step 6: New starting compound: Dimethylbenzimidazole <=> N1-(5-Phospho-alpha-D-ribosyl)-5,6-dimethylbenzimidazole. Nicotinate D-ribonucleotide + Dimethylbenzimidazole <=> Nicotinate + N1-(5-Phospho-alpha-D-ribosyl)-5,6-dimethylbenzimidazole + H+ (R04148, EC 2.4.2.21). Catalysed by nicotinate-nucleotide--dimethylbenzimidazole phosphoribosyltransferase: B4V02_18430.
Step 7: N1-(5-Phospho-alpha-D-ribosyl)-5,6-dimethylbenzimidazole <=> alpha-Ribazole. N1-(5-Phospho-alpha-D-ribosyl)-5,6-dimethylbenzimidazole + H2O <=> alpha-Ribazole + Orthophosphate (R04594, EC 3.1.3.73). Catalysed by alpha-ribazole phosphatase: B4V02_18450.
Step 8: Adenosine-GDP-cobinamide + alpha-Ribazole <=> Cobamide coenzyme. Cobamide coenzyme + GMP <=> Adenosine-GDP-cobinamide + alpha-Ribazole (R05223, EC 2.7.8.26). Catalysed by adenosylcobinamide-GDP ribazoletransferase: B4V02_18420.

## Pimeloyl-ACP biosynthesis, BioC-BioH pathway, malonyl-ACP => pimeloyl-ACP (module M00572, complete in this genome)
Step 1: Malonyl-[acyl-carrier protein] <=> Malonyl-[acp] methyl ester. S-Adenosyl-L-methionine + Malonyl-[acyl-carrier protein] <=> S-Adenosyl-L-homocysteine + Malonyl-[acp] methyl ester (R09543, EC 2.1.1.197). Catalysed by malonyl-CoA O-methyltransferase: B4V02_22725.
Step 2: Malonyl-[acp] methyl ester <=> 3-Ketoglutaryl-[acp] methyl ester. Malonyl-[acp] methyl ester + Malonyl-[acyl-carrier protein] <=> 3-Ketoglutaryl-[acp] methyl ester + CO2 + Acyl-carrier protein (R10115, EC 2.3.1.179). Catalysed by 3-oxoacyl-[acyl-carrier-protein] synthase II: B4V02_15525, B4V02_16030, B4V02_24830.
Step 3: 3-Ketoglutaryl-[acp] methyl ester <=> 3-Hydroxyglutaryl-[acp] methyl ester. 3-Ketoglutaryl-[acp] methyl ester + NADPH + H+ <=> 3-Hydroxyglutaryl-[acp] methyl ester + NADP+ (R10116, EC 1.1.1.100). Catalysed by 3-oxoacyl-[acyl-carrier protein] reductase: B4V02_00210, fabG, B4V02_11705, B4V02_15010, B4V02_15535, B4V02_20720, B4V02_22525.
Step 4: 3-Hydroxyglutaryl-[acp] methyl ester <=> Enoylglutaryl-[acp] methyl ester. 3-Hydroxyglutaryl-[acp] methyl ester <=> Enoylglutaryl-[acp] methyl ester + H2O (R10117, EC 4.2.1.59). Catalysed by 3-hydroxyacyl-[acyl-carrier-protein] dehydratase: B4V02_02075, B4V02_24825.
Step 5: Enoylglutaryl-[acp] methyl ester <=> Glutaryl-[acp] methyl ester. Enoylglutaryl-[acp] methyl ester + NADPH + H+ <=> Glutaryl-[acp] methyl ester + NADP+ (R10118, EC 1.3.1.10). Catalysed by enoyl-[acyl-carrier protein] reductase I: B4V02_24850.
Step 6: Glutaryl-[acp] methyl ester <=> 3-Ketopimeloyl-[acp] methyl ester. Glutaryl-[acp] methyl ester + Malonyl-[acyl-carrier protein] <=> 3-Ketopimeloyl-[acp] methyl ester + CO2 + Acyl-carrier protein (R10119, EC 2.3.1.179). Catalysed by 3-oxoacyl-[acyl-carrier-protein] synthase II: B4V02_15525, B4V02_16030, B4V02_24830.
Step 7: 3-Ketopimeloyl-[acp] methyl ester <=> 3-Hydroxypimeloyl-[acp] methyl ester. 3-Ketopimeloyl-[acp] methyl ester + NADPH + H+ <=> 3-Hydroxypimeloyl-[acp] methyl ester + NADP+ (R10120, EC 1.1.1.100). Catalysed by 3-oxoacyl-[acyl-carrier protein] reductase: B4V02_00210, fabG, B4V02_11705, B4V02_15010, B4V02_15535, B4V02_20720, B4V02_22525.
Step 8: 3-Hydroxypimeloyl-[acp] methyl ester <=> Enoylpimeloyl-[acp] methyl ester. 3-Hydroxypimeloyl-[acp] methyl ester <=> Enoylpimeloyl-[acp] methyl ester + H2O (R10121, EC 4.2.1.59). Catalysed by 3-hydroxyacyl-[acyl-carrier-protein] dehydratase: B4V02_02075, B4V02_24825.
Step 9: Enoylpimeloyl-[acp] methyl ester <=> Pimeloyl-[acyl-carrier protein] methyl ester. Enoylpimeloyl-[acp] methyl ester + NADPH + H+ <=> Pimeloyl-[acyl-carrier protein] methyl ester + NADP+ (R10122, EC 1.3.1.10). Catalysed by enoyl-[acyl-carrier protein] reductase I: B4V02_24850.
Step 10: Pimeloyl-[acyl-carrier protein] methyl ester <=> Pimeloyl-[acyl-carrier protein]. Pimeloyl-[acyl-carrier protein] methyl ester + H2O <=> Pimeloyl-[acyl-carrier protein] + Methanol (R09725, EC 3.1.1.85). Catalysed by pimeloyl-[acyl-carrier protein] methyl ester esterase: B4V02_22720.

## Riboflavin biosynthesis, plants and bacteria, GTP => riboflavin/FMN/FAD (module M00125, complete in this genome)
Step 1: GTP <=> 2,5-Diamino-6-(5-phospho-D-ribosylamino)pyrimidin-4(3H)-one. GTP + 4 H2O <=> Formate + 2,5-Diamino-6-(5-phospho-D-ribosylamino)pyrimidin-4(3H)-one + 2 Orthophosphate (R00425, EC 3.5.4.25). Catalysed by GTP cyclohydrolase II: B4V02_03610; 3,4-dihydroxy 2-butanone 4-phosphate synthase / GTP cyclohydrolase II: B4V02_10275.
Step 2: 2,5-Diamino-6-(5-phospho-D-ribosylamino)pyrimidin-4(3H)-one <=> 5-Amino-6-(5'-phosphoribosylamino)uracil. 2,5-Diamino-6-(5-phospho-D-ribosylamino)pyrimidin-4(3H)-one + H2O <=> 5-Amino-6-(5'-phosphoribosylamino)uracil + Ammonia (R03459, EC 3.5.4.26). Catalysed by diaminohydroxyphosphoribosylaminopyrimidine deaminase / 5-amino-6-(5-phosphoribosylamino)uracil reductase: B4V02_03615.
Step 3: 5-Amino-6-(5'-phosphoribosylamino)uracil <=> 5-Amino-6-(5'-phospho-D-ribitylamino)uracil. 5-Amino-6-(5'-phospho-D-ribitylamino)uracil + NADP+ <=> 5-Amino-6-(5'-phosphoribosylamino)uracil + NADPH + H+ (R03458, EC 1.1.1.193). Catalysed by diaminohydroxyphosphoribosylaminopyrimidine deaminase / 5-amino-6-(5-phosphoribosylamino)uracil reductase: B4V02_03615.
Step 4: 5-Amino-6-(5'-phospho-D-ribitylamino)uracil <=> 5-Amino-6-(1-D-ribitylamino)uracil. 5-Amino-6-(5'-phospho-D-ribitylamino)uracil + H2O <=> 5-Amino-6-(1-D-ribitylamino)uracil + Orthophosphate (R07280, EC 3.1.3.104). Catalysed by 5-amino-6-(5-phospho-D-ribitylamino)uracil phosphatase: B4V02_04740.
Step 5: New starting compound: D-Ribulose 5-phosphate <=> L-3,4-Dihydroxybutan-2-one 4-phosphate. D-Ribulose 5-phosphate <=> L-3,4-Dihydroxybutan-2-one 4-phosphate + Formate (R07281, EC 4.1.99.12). Catalysed by 3,4-dihydroxy 2-butanone 4-phosphate synthase / GTP cyclohydrolase II: B4V02_10275.
Step 6: 5-Amino-6-(1-D-ribitylamino)uracil + L-3,4-Dihydroxybutan-2-one 4-phosphate <=> 6,7-Dimethyl-8-(D-ribityl)lumazine. 5-Amino-6-(1-D-ribitylamino)uracil + L-3,4-Dihydroxybutan-2-one 4-phosphate <=> 6,7-Dimethyl-8-(D-ribityl)lumazine + 2 H2O + Orthophosphate (R04457, EC 2.5.1.78). Catalysed by 6,7-dimethyl-8-ribityllumazine synthase: B4V02_10280.
Step 7: 6,7-Dimethyl-8-(D-ribityl)lumazine <=> Riboflavin. 2 6,7-Dimethyl-8-(D-ribityl)lumazine <=> Riboflavin + 5-Amino-6-(1-D-ribitylamino)uracil (R00066, EC 2.5.1.9). Catalysed by riboflavin synthase: B4V02_10270.
Step 8: Riboflavin <=> FMN. ATP + Riboflavin <=> ADP + FMN (R00549, EC 2.7.1.26). Catalysed by riboflavin kinase / FMN adenylyltransferase: B4V02_15100.
Step 9: FMN <=> FAD. ATP + FMN <=> Diphosphate + FAD (R00161, EC 2.7.7.2). Catalysed by riboflavin kinase / FMN adenylyltransferase: B4V02_15100.

## C5 isoprenoid biosynthesis, non-mevalonate pathway (module M00096, complete in this genome)
Step 1: D-Glyceraldehyde 3-phosphate + Pyruvate <=> 1-Deoxy-D-xylulose 5-phosphate. Pyruvate + D-Glyceraldehyde 3-phosphate <=> 1-Deoxy-D-xylulose 5-phosphate + CO2 (R05636, EC 2.2.1.7). Catalysed by 1-deoxy-D-xylulose-5-phosphate synthase: B4V02_10065.
Step 2: 1-Deoxy-D-xylulose 5-phosphate <=> 2-C-Methyl-D-erythritol 4-phosphate. 2-C-Methyl-D-erythritol 4-phosphate + NADP+ <=> 1-Deoxy-D-xylulose 5-phosphate + NADPH + H+ (R05688, EC 1.1.1.267). Catalysed by 1-deoxy-D-xylulose-5-phosphate reductoisomerase: B4V02_15160.
Step 3: 2-C-Methyl-D-erythritol 4-phosphate <=> 4-(Cytidine 5'-diphospho)-2-C-methyl-D-erythritol. 2-C-Methyl-D-erythritol 4-phosphate + CTP <=> 4-(Cytidine 5'-diphospho)-2-C-methyl-D-erythritol + Diphosphate (R05633, EC 2.7.7.60). Catalysed by 2-C-methyl-D-erythritol 4-phosphate cytidylyltransferase: B4V02_02750.
Step 4: 4-(Cytidine 5'-diphospho)-2-C-methyl-D-erythritol <=> 2-Phospho-4-(cytidine 5'-diphospho)-2-C-methyl-D-erythritol. 4-(Cytidine 5'-diphospho)-2-C-methyl-D-erythritol + ATP <=> 2-Phospho-4-(cytidine 5'-diphospho)-2-C-methyl-D-erythritol + ADP (R05634, EC 2.7.1.148). Catalysed by 4-diphosphocytidyl-2-C-methyl-D-erythritol kinase: B4V02_25065.
Step 5: 2-Phospho-4-(cytidine 5'-diphospho)-2-C-methyl-D-erythritol <=> 2-C-Methyl-D-erythritol 2,4-cyclodiphosphate. 2-Phospho-4-(cytidine 5'-diphospho)-2-C-methyl-D-erythritol <=> 2-C-Methyl-D-erythritol 2,4-cyclodiphosphate + CMP (R05637, EC 4.6.1.12). Catalysed by 2-C-methyl-D-erythritol 2,4-cyclodiphosphate synthase: B4V02_02755.
Step 6: 2-C-Methyl-D-erythritol 2,4-cyclodiphosphate <=> 1-Hydroxy-2-methyl-2-butenyl 4-diphosphate. 2-C-Methyl-D-erythritol 2,4-cyclodiphosphate + 2 Reduced ferredoxin <=> 1-Hydroxy-2-methyl-2-butenyl 4-diphosphate + H2O + 2 Oxidized ferredoxin (R08689, EC 1.17.7.1). Catalysed by (E)-4-hydroxy-3-methylbut-2-enyl-diphosphate synthase: B4V02_05890. Alternatively: 1-Hydroxy-2-methyl-2-butenyl 4-diphosphate + H2O + Oxidized flavodoxin <=> 2-C-Methyl-D-erythritol 2,4-cyclodiphosphate + Reduced flavodoxin (R10859, EC 1.17.7.3). Catalysed by (E)-4-hydroxy-3-methylbut-2-enyl-diphosphate synthase: B4V02_05890.
Step 7: 1-Hydroxy-2-methyl-2-butenyl 4-diphosphate <=> Isopentenyl diphosphate. 1-Hydroxy-2-methyl-2-butenyl 4-diphosphate + 2 Reduced ferredoxin + 2 H+ <=> Isopentenyl diphosphate + 2 Oxidized ferredoxin + H2O (R05884, EC 1.17.7.4). Catalysed by 4-hydroxy-3-methylbut-2-en-1-yl diphosphate reductase: B4V02_17550.
Step 8: Isopentenyl diphosphate <=> Dimethylallyl diphosphate (R01123, EC 5.3.3.2). Catalysed by isopentenyl-diphosphate Delta-isomerase: B4V02_01900.

## Heme biosynthesis, bacteria, glutamyl-tRNA => coproporphyrin III => heme (module M00926, complete in this genome)
Step 1: L-Glutamyl-tRNA(Glu) <=> (S)-4-Amino-5-oxopentanoate. Reaction R04109 (B4V02_05920), as in step 2 of module M00121.
Step 2: (S)-4-Amino-5-oxopentanoate <=> 5-Aminolevulinate. Reaction R02272 (B4V02_05950, B4V02_21355), as in step 3 of module M00121.
Step 3: 5-Aminolevulinate <=> Porphobilinogen. Reaction R00036 (B4V02_05945), as in step 4 of module M00121.
Step 4: Porphobilinogen <=> Hydroxymethylbilane. Reaction R00084 (B4V02_05935), as in step 5 of module M00121.
Step 5: Hydroxymethylbilane <=> Uroporphyrinogen III. Reaction R03165 (B4V02_01540, B4V02_05940), as in step 6 of module M00121.
Step 6: Uroporphyrinogen III <=> Coproporphyrinogen III. Reaction R03197 (B4V02_16435), as in step 7 of module M00121.
Step 7: Coproporphyrinogen III <=> Coproporphyrin III. Coproporphyrinogen III + 3 Oxygen <=> Coproporphyrin III + 3 Hydrogen peroxide (R04178, EC 1.3.3.15). Catalysed by protoporphyrinogen/coproporphyrinogen III oxidase: B4V02_07430, B4V02_16425.
Step 8: Coproporphyrin III <=> Fe-coproporphyrin III. Fe-coproporphyrin III + 2 H+ <=> Coproporphyrin III + Fe2+ (R11329, EC 4.99.1.9). Catalysed by protoporphyrin/coproporphyrin ferrochelatase: B4V02_16430.
Step 9: Fe-coproporphyrin III <=> Heme. Fe-coproporphyrin III + 2 Hydrogen peroxide <=> Heme + 2 CO2 + 4 H2O (R11522, EC 1.3.98.5). Catalysed by hydrogen peroxide-dependent heme synthase: B4V02_04940.

## Deoxyribonucleotide biosynthesis, ADP/GDP/CDP/UDP => dATP/dGTP/dCTP/dUTP (module M00053, complete in this genome)
Step 1: ADP <=> dADP. dADP + Thioredoxin disulfide + H2O <=> Thioredoxin + ADP (R02017, EC 1.17.4.1). Catalysed by ribonucleoside-diphosphate reductase alpha chain: B4V02_15950, B4V02_22650; ribonucleoside-diphosphate reductase beta chain: B4V02_15955, B4V02_22655.
Step 2: dADP <=> dATP. ATP + dADP <=> ADP + dATP (R01137, EC 2.7.4.6). Catalysed by nucleoside-diphosphate kinase: B4V02_10505.
Step 3: New starting compound: GDP <=> dGDP. dGDP + Thioredoxin disulfide + H2O <=> GDP + Thioredoxin (R02019, EC 1.17.4.1). Catalysed by ribonucleoside-diphosphate reductase alpha chain: B4V02_15950, B4V02_22650; ribonucleoside-diphosphate reductase beta chain: B4V02_15955, B4V02_22655.
Step 4: dGDP <=> dGTP. ATP + dGDP <=> ADP + dGTP (R01857, EC 2.7.4.6). Catalysed by nucleoside-diphosphate kinase: B4V02_10505.
Step 5: New starting compound: CDP <=> dCDP. dCDP + Thioredoxin disulfide + H2O <=> Thioredoxin + CDP (R02024, EC 1.17.4.1). Catalysed by ribonucleoside-diphosphate reductase alpha chain: B4V02_15950, B4V02_22650; ribonucleoside-diphosphate reductase beta chain: B4V02_15955, B4V02_22655.
Step 6: dCDP <=> dCTP. ATP + dCDP <=> ADP + dCTP (R02326, EC 2.7.4.6). Catalysed by nucleoside-diphosphate kinase: B4V02_10505.
Step 7: New starting compound: UDP <=> dUDP. dUDP + Thioredoxin disulfide + H2O <=> Thioredoxin + UDP (R02018, EC 1.17.4.1). Catalysed by ribonucleoside-diphosphate reductase alpha chain: B4V02_15950, B4V02_22650; ribonucleoside-diphosphate reductase beta chain: B4V02_15955, B4V02_22655.
Step 8: dUDP <=> dUTP. ATP + dUDP <=> ADP + dUTP (R02331, EC 2.7.4.6). Catalysed by nucleoside-diphosphate kinase: B4V02_10505.

## PreQ1 biosynthesis, GTP => 7-Aminomethyl-7-deazaguanine (module M00988, complete in this genome)
Step 1: GTP <=> Formamidopyrimidine nucleoside triphosphate. Reaction R00428 (B4V02_21510, B4V02_14060), as in step 1 of module M00126.
Step 2: Formamidopyrimidine nucleoside triphosphate <=> 2,5-Diaminopyrimidine nucleoside triphosphate. Reaction R05046 (B4V02_21510, B4V02_14060), as in step 2 of module M00126.
Step 3: 2,5-Diaminopyrimidine nucleoside triphosphate <=> 2,5-Diamino-6-(5'-triphosphoryl-3',4'-trihydroxy-2'-oxopentyl)-amino-4-oxopyrimidine. Reaction R05048 (B4V02_21510, B4V02_14060), as in step 3 of module M00126.
Step 4: 2,5-Diamino-6-(5'-triphosphoryl-3',4'-trihydroxy-2'-oxopentyl)-amino-4-oxopyrimidine <=> 7,8-Dihydroneopterin 3'-triphosphate. Reaction R04639 (B4V02_21510, B4V02_14060), as in step 4 of module M00126.
Step 5: 7,8-Dihydroneopterin 3'-triphosphate <=> 6-Carboxy-5,6,7,8-tetrahydropterin. 7,8-Dihydroneopterin 3'-triphosphate + H2O <=> 6-Carboxy-5,6,7,8-tetrahydropterin + Acetaldehyde + Triphosphate (R09959, EC 4.1.2.50). Catalysed by 6-pyruvoyltetrahydropterin/6-carboxytetrahydropterin synthase: B4V02_19545.
Step 6: 6-Carboxy-5,6,7,8-tetrahydropterin <=> 7-Carboxy-7-carbaguanine. 6-Carboxy-5,6,7,8-tetrahydropterin <=> 7-Carboxy-7-carbaguanine + Ammonia (R10002, EC 4.3.99.3). Catalysed by 7-carboxy-7-deazaguanine synthase: B4V02_19550.
Step 7: 7-Carboxy-7-carbaguanine <=> 7-Cyano-7-carbaguanine. 2 ATP + Ammonia + 7-Carboxy-7-carbaguanine <=> 2 AMP + 2 Diphosphate + 7-Cyano-7-carbaguanine (R09978, EC 6.3.4.20). Catalysed by 7-cyano-7-deazaguanine synthase: B4V02_19540.
Step 8: 7-Cyano-7-carbaguanine <=> 7-Aminomethyl-7-carbaguanine. 7-Aminomethyl-7-carbaguanine + 2 NADP+ <=> 7-Cyano-7-carbaguanine + 2 NADPH + 2 H+ (R07605, EC 1.7.1.13). Catalysed by 7-cyano-7-deazaguanine reductase: B4V02_19555.

## Shikimate pathway, phosphoenolpyruvate + erythrose-4P => chorismate (module M00022, complete in this genome)
Step 1: Phosphoenolpyruvate + D-Erythrose 4-phosphate <=> 2-Dehydro-3-deoxy-D-arabino-heptonate 7-phosphate. Phosphoenolpyruvate + D-Erythrose 4-phosphate + H2O <=> 2-Dehydro-3-deoxy-D-arabino-heptonate 7-phosphate + Orthophosphate (R01826, EC 2.5.1.54). Catalysed by 3-deoxy-7-phosphoheptulonate synthase: B4V02_17545; 3-deoxy-7-phosphoheptulonate synthase / chorismate mutase: B4V02_19760.
